One subsystem of The Consensus Genome-Scale Metabolic Model of Yeast (hongzhonglu/digital_cell_course), a genome-scale metabolic model of Saccharomyces cerevisiae S288C: 5 reactions and 1 gene.

1. arabinose reductase, EC 1.1.1.-, 1.1.1.21
   H+ + L-arabinose + NADPH -> L-arabinitol + NADP(+)  (cytoplasm)
   Genes: GRE3 [YHR104W]

2. L-arabinitol:NAD+ 4-oxidoreductase (L-xylulose-forming), EC 1.1.1.12
   L-arabinitol + NAD -> H+ + NADH + L-xylulose  (cytoplasm)
   Note: added after the Biolog update (PR #149); rhea:16381;D-arabinose_C Source | MetaNetX ID curated (PR #220)

3. Xylitol:NADP+ 4-oxidoreductase (L-xylulose-forming), EC 1.1.1.10
   H+ + NADPH + L-xylulose <-> NADP(+) + xylitol  (cytoplasm)
   Note: added after the Biolog update (PR #149); rhea:17025;D-arabinose_C Source

4. xylose reductase, EC 1.1.1.-, 1.1.1.21
   D-xylose + H+ + NADPH -> NADP(+) + xylitol  (cytoplasm)
   Genes: GRE3 [YHR104W]

5. D-arabinitol:NAT 4-oxidoreductase, EC 1.1.1.11
   NAD + D-arabinitol -> D-xylulose + H+ + NADH  (cytoplasm)
   Note: added after the Biolog update (PR #149); rhea:17921;D-arabinose_C Source

Subsystem: Pentose and glucuronate interconversions